Gut microbiome atlas model msp_0720: Porphyrin and chlorophyll metabolism
Organism: [Clostridium] sp. CAG:1024 (metagenomic species pangenome msp_0720)
16 reactions.
The model file names no subsystems; reactions are grouped by the subsystem or pathway that their identifiers have in BiGG, VMH, KEGG or MetaCyc, so a group may be only a fragment of its pathway.

1. 5-Aminolevulinate hydro-lyase(adding 5-aminolevulinate and (rxn00029), EC 4.2.1.24
   2 5-Aminolevulinate -> 2 H2O + H+ + Porphobilinogen  (cytosol)

2. Porphobilinogen ammonia-lyase (polymerizing) (rxn00060), EC 2.5.1.61, 4.3.1.8
   H2O + 4 Porphobilinogen -> 4 NH3 + Hydroxymethylbilane  (cytosol)

3. Hydroxymethylbilane hydro-lyase(cyclizing) (rxn02264), EC 4.2.1.75
   Hydroxymethylbilane <-> H2O + UroporphyrinogenIII  (cytosol)

4. Fe(II):oxygen oxidoreductase (rxn00056), EC 1.16.3.1
   O2 + 4 H+ + 4 Fe2+ -> 2 H2O + 4 fe3  (cytosol)

5. Protoporphyrin ferro-lyase (rxn00224), EC 4.99.1.1
   Protoporphyrin + Fe2+ -> Heme + 2 H+  (cytosol)

6. (S)-4-Amino-5-oxopentanoate 4,5-aminomutase (rxn01629), EC 5.4.3.8
   5-Aminolevulinate <-> L-Glutamate1-semialdehyde  (cytosol)

7. L-glutamate-semialdehyde: NADP+ (rxn06591), EC 1.2.1.70
   NADPH + H+ + L-Glutamyl-tRNA-Glu <-> NADP + L-Glutamate1-semialdehyde + tRNA-Glu  (cytosol)

8. L-Glutamate:tRNA(Glu) ligase (AMP-forming) (rxn06937), EC 6.1.1.17, 6.1.1.24
   ATP + L-Glutamate + H+ + tRNA-Glu -> PPi + AMP + L-Glutamyl-tRNA-Glu  (cytosol)

9. Nicotinate-nucleotide:dimethylbenzimidazole (rxn02897), EC 2.4.2.21
   Nicotinate ribonucleotide + Dimethylbenzimidazole <-> H+ + Niacin + alpha-Ribazole 5'-phosphate  (cytosol)

10. rxn06887, EC 6.3.5.9
   2 H2O + 2 ATP + 2 L-Glutamine + Hydrogenobyrinate <-> 2 ADP + 2 Phosphate + 2 L-Glutamate + 2 H+ + Hydrogenobyrinate diamide  (cytosol)

11. rxn06979, EC 6.3.1.-
   2 H2O + 2 ATP + 2 L-Glutamine + Cobyrinate <-> 2 ADP + 2 Phosphate + 2 L-Glutamate + 2 H+ + Cob(II)yrinate diamide  (cytosol)

12. rxn07587, EC 2.1.1.195
   S-Adenosyl-homocysteine + H+ + Cobalt-precorrin 6 -> S-Adenosyl-L-methionine + Cobalt-precorrin 5B  (cytosol)

13. coproporphyrinogen-III:S-adenosyl-L-methionine (rxn04704), EC 1.3.99.22
   2 S-Adenosyl-L-methionine + CoproporphyrinogenIII <-> 2 CO2 + 2 L-Methionine + ProtoporphyrinogenIX + 2 5'-Deoxyadenosine  (cytosol)

14. cob(I)alamin adenosyltransferase (rxn08194), EC 2.5.1.17
   ATP + Cbl <-> Calomide + Triphosphate  (cytosol)

15. ATP:cob(I)yrinic acid-a,c-diamide Cobeta-adenosyltransferase (rxn03535), EC 2.5.1.17
   Triphosphate + Adenosyl cobyrinate diamide -> ATP + Cob(I)yrinate diamide  (cytosol)

16. ATP:cobinamide Cobeta-adenosyltransferase (rxn05029), EC 2.5.1.17
   Triphosphate + Adenosyl cobinamide -> ATP + Cobinamide  (cytosol)